One subsystem of Lactobacillus taiwanensis strain 114e (Tjmoutinho/Lactobacillus), a genome-scale metabolic model of Lactobacillus taiwanensis: 4 reactions and 5 genes.
The model file names no subsystems; reactions are grouped by the subsystem or pathway that their identifiers have in BiGG, VMH, KEGG or MetaCyc, so a group may be only a fragment of its pathway.

1. L-tyrosine carboxy-lyase (tyramine-forming), EC 4.1.1.25, 4.1.1.28
   H+ + L-Tyrosine -> CO2 + Tyramine  (cytosol)
   Genes: 508451_._14_._peg_._1046

2. 3,4-Dihydroxy-L-phenylalanine carboxy-lyase, EC 4.1.1.25, 4.1.1.28
   H+ + L-Dopa <-> CO2 + Dopamine  (cytosol)
   Genes: 508451_._14_._peg_._1046

3. 4-Hydroxyphenylpyruvate:oxygen oxidoreductase (decarboxylating), EC 1.2.3.13
   O2 + 2 p-hydroxyphenylpyruvate <-> 2 CO2 + 2 4-Hydroxyphenylacetate  (cytosol)
   Genes: 508451_._14_._peg_._455

4. 3,4-Dihydroxyphenylethyleneglycol:NAD+ oxidoreductase, EC 1.1.1.1
   NAD + 3,4-Dihydroxyphenylethyleneglycol <-> NADH + H+ + 3,4-Dihydroxymandelaldehyde  (cytosol)
   Genes: 508451_._14_._peg_._1391 or 508451_._14_._peg_._1418 or 508451_._14_._peg_._1798

Genes: 508451_._14_._peg_._1046, 508451_._14_._peg_._455, 508451_._14_._peg_._1391, 508451_._14_._peg_._1418, 508451_._14_._peg_._1798

Subsystem: Tyrosine metabolism